AGORA2 Erysipelothrix rhusiopathiae SY1027: Vitamin B12 metabolism
Organism: Erysipelothrix rhusiopathiae SY1027
6 reactions.

reaction | equation | compartment | EC | gene rule | PMID
CBIAT: Cobinamide adenyltransferase | ATP + Cobinamide + H+ <-> Adenosyl cobinamide + triphosphate(5-) | cytosol | 2.5.1.17 | - | -
ADOCBIK2: Adenosyl cobinamide kinase (GTP) | Adenosyl cobinamide + GTP -> Adenosyl cobinamide phosphate + GDP + H+ | cytosol | 2.7.1.156 | - | -
ACBIPGT: Adenosyl cobinamide phosphate guanyltransferase | Adenosyl cobinamide phosphate + GTP + H+ -> Adenosine-GDP-cobinamide + Diphosphate | cytosol | 2.7.1.156 | - | -
ADOCBLS: Adenosylcobalamin 5-phosphate synthase | Adenosine-GDP-cobinamide + N1-(alpha-D-ribosyl)-5,6-dimethylbenzimidazole -> Adenosylcobalamin + GMP + H+ | cytosol | 3.1.3.73 | - | -
CPPPGO2: Oxygen Independent coproporphyrinogen-III oxidase | 2 S-Adenosyl-L-methionine + Coproporphyrinogen III -> 2 CO2 + 2 5-Deoxyadenosine + 2 L-methionine + Protoporphyrinogen IX | cytosol | 1.3.99.22 | - | -
RZ5PP: alpha-ribazole 5-phosphate phosphatase | N1-(5-Phospho-alpha-D-ribosyl)-5,6-dimethylbenzimidazole + H2O -> phosphate + N1-(alpha-D-ribosyl)-5,6-dimethylbenzimidazole | cytosol | 3.1.3.- | - | -